Organism: Bos taurus
Category: Metabolic

Summary
A triglyceride (TG, triacylglycerol, TAG, or triacylglyceride) is an ester derived from glycerol and three fatty acids. Triglycerides are the main constituents of body fat in humans and other animals, as well as vegetable fat. They are also present in the blood to enable the bidirectional transference of adipose fat and blood glucose from the liver, and are a major component of human skin oils (Wikipedia). De novo biosynthesis of triglycerides is also known as the phosphatidic acid pathway, and it is mainly associated with the liver and adipose tissue. All membrane-localized enzymes are coloured dark green in the image. First, dihydroxyacetone phosphate (or glycerone phosphate) from glycolysis is used by the cytosolic enzyme glycerol-3-phosphate dehydrogenase [NAD(+)] to synthesize sn-glycerol 3-phosphate. Second, the mitochondrial outer membrane enzyme glycerol-3-phosphate acyltransferase esterifies an acyl-group to the sn-1 position of sn-glycerol 3-phosphate to form 1-acyl-sn-glycerol 3-phosphate (lysophosphatidic acid or LPA). The next three steps are localized to the endoplasmic reticulum membrane. The enzyme 1-acyl-sn-glycerol-3-phosphate acyltransferase converts LPA into phosphatidic acid (1,2-diacyl-sn-glycerol 3-phosphate) by esterifying an acyl-group to the sn-2 position of the glycerol backbone. Next, magnesium-dependent phosphatidate phosphatase catalyzes the conversion of phosphatidic acid into diacylglycerol. Last, the enzyme diacylglycerol O-acyltransferase synthesizes triacylglycerol from diacylglycerol and a fatty acyl-CoA.

Steps
1. NADH + Dihydroxyacetone phosphate + Hydrogen Ion => NAD + Glycerol 3-phosphate; catalyst: Glycerol-3-phosphate dehydrogenase [NAD(+)], cytoplasmic (GPD1)
2. Heneicosanoyl-CoA + Glycerol 3-phosphate => Coenzyme A + LPA(21:0/0:0); catalyst: Dihydroxyacetone phosphate acyltransferase (GNPAT)
3. Transport: LPA(21:0/0:0) [Mitochondrial Outer Membrane] => LPA(21:0/0:0) [Endoplasmic Reticulum Membrane]
4. LPA(21:0/0:0) + Lauroyl-CoA => Coenzyme A + PA(21:0/12:0); catalyst: 1-acyl-sn-glycerol-3-phosphate acyltransferase alpha (AGPAT1)
5. Water + PA(21:0/12:0) => DG(21:0/12:0/0:0) + Phosphate; catalyst: Lipin 1 (LPIN1)
6. DG(21:0/12:0/0:0) + Isopentadecanoyl-CoA => Coenzyme A + TG(21:0/12:0/i-15:0); catalyst: Diacylglycerol O-acyltransferase 1 (DGAT1)

Linked pathways
Glycolysis via Dihydroxyacetone phosphate

Proteins
Glycerol-3-phosphate dehydrogenase [NAD(+)], cytoplasmic (GPD1, Q5EA88); Dihydroxyacetone phosphate acyltransferase (GNPAT, A4IF87); Lipin 1 (LPIN1, E1BPE8); Diacylglycerol O-acyltransferase 1 (DGAT1, Q8MK44); 1-acyl-sn-glycerol-3-phosphate acyltransferase alpha (AGPAT1, Q95JH2)

Metabolites
Coenzyme A; DG(21:0/12:0/0:0); Dihydroxyacetone phosphate; Glycerol 3-phosphate; Heneicosanoyl-CoA; Hydrogen Ion; Isopentadecanoyl-CoA; LPA(21:0/0:0); Lauroyl-CoA; NAD; NADH; PA(21:0/12:0); Phosphate; TG(21:0/12:0/i-15:0); Water

Pathway: De Novo Triacylglycerol Biosynthesis TG(21:0/12:0/i-15:0) (SMP0109445, PW110488)